iCN718 strain model 470.2672: Fatty acid biosynthesis
Organism: Acinetobacter baumannii strain 470.2672
4 reactions and 16 genes.

reaction | equation | compartment | EC | gene rule | PMID
ACCOAC: Acetyl-CoA carboxylase | Acetyl-CoA + ATP C10H12N5O13P3 + Bicarbonate -> ADP C10H12N5O10P2 + H+ + Malonyl CoA C24H33N7O19P3S + Phosphate | cytosol | 6.4.1.2 | (ABAYE0614 or ABAYE1537 or ABAYE1538 or ABAYE3153) and (ABAYE1537 or ABAYE2291 or ABAYE2438) | -
MCOATA: Malonyl-CoA-ACP transacylase | Acyl carrier protein + Malonyl CoA C24H33N7O19P3S -> CoA + Malonyl-[acyl-carrier protein] | cytosol | 2.3.1.-, 2.3.1.0, 2.3.1.39 | ABAYE2227 or ABAYE2993 | -
ACOATA: Acetyl-CoA ACP transacylase | Acyl carrier protein + Acetyl-CoA -> Acetyl-ACP + CoA | cytosol | 2.3.1.-, 2.3.1.179, 2.3.1.180 | ABAYE2562 | -
PPACO | Acyl carrier protein + Propanoyl-CoA -> CoA + Propanoyl-ACP | cytosol | - | ABAYE1514 or ABAYE1706 or ABAYE2246 or (ABAYE2992 and ABAYE3250 and ABAYE2951 and ABAYE2562 and ABAYE1586) | -

Genes: ABAYE0614, ABAYE1537, ABAYE1538, ABAYE3153, ABAYE2291, ABAYE2438, ABAYE2227, ABAYE2993, ABAYE2562, ABAYE1514, ABAYE1706, ABAYE2246, ABAYE2992, ABAYE3250, ABAYE2951, ABAYE1586